yli (kcorreia/cobrapy): Fructose and mannose metabolism
Organism: an organism or community that the file does not name
9 reactions.

1. D-Glucitol:NAD+ 2-oxidoreductase (R0260)
   NAD+ + D-Sorbitol <-> D-Fructose + H+ + NADH  (cytosol)

2. ATP:D-fructose 6-phosphotransferase (R0268)
   ATP + D-Fructose -> ADP + D-Fructose 6-phosphate + H+  (cytosol)

3. D-mannose-6-phosphate aldose-ketose-isomerase (R0264)
   D-Mannose 6-phosphate <-> D-Fructose 6-phosphate  (cytosol)

4. ATP:D-fructose-6-phosphate 2-phosphotransferase (R0267)
   ATP + D-Fructose 6-phosphate -> ADP + D-Fructose 2,6-bisphosphate + H+  (cytosol)

5. D-Fructose-2,6-bisphosphate 2-phosphohydrolase (R0266)
   D-Fructose 2,6-bisphosphate + H2O -> D-Fructose 6-phosphate + Phosphate  (cytosol)

6. ATP:D-mannose 6-phosphotransferase (R0262)
   ATP + D-Mannose -> ADP + H+ + D-Mannose 6-phosphate  (cytosol)

7. D-Mannose 6-phosphate 1,6-phosphomutase (R0263)
   D-Mannose 6-phosphate <-> D-Mannose 1-phosphate  (cytosol)

8. GTP:alpha-D-mannose-1-phosphate guanylyltransferase (R0261)
   GTP + H+ + D-Mannose 1-phosphate -> GDP-D-mannose + Diphosphate  (cytosol)

9. D-Fructose 1-phosphate D-glyceraldehyde-3-phosphate-lyase (R0265)
   D-Fructose 1-phosphate <-> Dihydroxyacetone phosphate + D-Glyceraldehyde  (cytosol)